Path2Models BMID000000140382: Carbon fixation in photosynthetic organisms
Organism: Leptospira biflexa serovar Patoc (strain Patoc 1 / ATCC 23582 / Paris)
18 reactions and 15 genes.
The model assigns no subsystems; reactions are grouped by the KEGG pathway of their KEGG reaction, so a group may be only a fragment of its pathway. Arrows are two-way because the pipeline did not curate directions.

- D-fructofuranose 1,6-bisphosphate(4-) <-> D-glyceraldehyde 3-phosphate + glycerone phosphate in the intracellular. D-fructose-1,6-bisphosphate D-glyceraldehyde-3-phosphate-lyase (glycerone-phosphate-forming) (EC 4.1.2.13), encoded by LEPBI_I1424.
- H(+) + NADH(2-) + 3-phosphonato-D-glyceroyl phosphate(4-) <-> D-glyceraldehyde 3-phosphate + NAD(+) + phosphate in the intracellular. D-glyceraldehyde-3-phosphate:NAD+ oxidoreductase (phosphorylating) (EC 1.2.1.12, 1.2.1.13, 1.2.1.59), encoded by LEPBI_I2080.
- glycerone phosphate <-> D-glyceraldehyde 3-phosphate in the intracellular. D-glyceraldehyde-3-phosphate aldose-ketose-isomerase (EC 5.3.1.1), encoded by LEPBI_I2082.
- sedoheptulose 7-phosphate(2-) + D-glyceraldehyde 3-phosphate <-> D-xylulose 5-phosphate(2-) + D-ribose 5-phosphate in the intracellular. Sedoheptulose-7-phosphate:D-glyceraldehyde-3-phosphate glycolaldehyde transferase (EC 2.2.1.1), encoded by LEPBI_I0644 or LEPBI_I2967.
- D-ribulose 5-phosphate(2-) <-> D-ribose 5-phosphate in the intracellular. D-ribose-5-phosphate aldose-ketose-isomerase (EC 5.3.1.20, 5.3.1.6), encoded by LEPBI_I2368.
- D-xylulose 5-phosphate(2-) <-> D-ribulose 5-phosphate(2-) in the intracellular. D-Ribulose-5-phosphate 3-epimerase (EC 5.1.3.1), encoded by LEPBI_I1659.
- D-xylulose 5-phosphate(2-) + D-erythrose 4-phosphate(2-) <-> D-glyceraldehyde 3-phosphate + beta-D-fructofuranose 6-phosphate(2-) in the intracellular. D-Fructose 6-phosphate:D-glyceraldehyde-3-phosphate glycolaldehyde transferase (EC 2.2.1.1), encoded by LEPBI_I0644 or LEPBI_I2967.
- H(+) + 3-phosphonato-D-glyceroyl phosphate(4-) + NADPH <-> NADP(+) + D-glyceraldehyde 3-phosphate + phosphate in the intracellular. D-glyceraldehyde-3-phosphate:NADP+ oxidoreductase (phosphorylating) (EC 1.2.1.13, 1.2.1.59), encoded by LEPBI_I2080.
- CO(2) + pyruvate + NADPH <-> NADP(+) + (S)-malate in the intracellular. (S)-Malate:NADP+ oxidoreductase(oxaloacetate-decarboxylating) (EC 1.1.1.38, 1.1.1.39, 1.1.1.40, 4.1.1.3), encoded by LEPBI_I0143.
- H(+) + NADH(2-) + oxaloacetate <-> NAD(+) + (S)-malate in the intracellular. (S)-malate:NAD+ oxidoreductase (EC 1.1.1.299, 1.1.1.37, 1.1.1.38), encoded by LEPBI_I1144.
- NAD(+) + (S)-malate <-> NADH(2-) + CO(2) + pyruvate in the intracellular. (S)-malate:NAD+ oxidoreductase (decarboxylating) (EC 1.1.1.38, 1.1.1.39, 1.1.1.40, 4.1.1.3), encoded by LEPBI_I0143.
- CO(2) + ADP + phosphoenolpyruvate <-> ATP + oxaloacetate in the intracellular. ATP:oxaloacetate carboxy-lyase (transphosphorylating;phosphoenolpyruvate-forming) (EC 4.1.1.49), encoded by LEPBI_I2989 or LEPBI_I2497.
- oxaloacetate + L-glutamate <-> 2-oxoglutarate + L-aspartate(1-) in the intracellular. L-Aspartate:2-oxoglutarate aminotransferase (EC 2.6.1.1), encoded by LEPBI_I2543.
- H(+) + oxaloacetate + phosphate <-> CO(2) + H2O + phosphoenolpyruvate in the intracellular. phosphate:oxaloacetate carboxy-lyase (adding phosphate;phosphoenolpyruvate-forming) (EC 4.1.1.31), encoded by LEPBI_I2497 or LEPBI_I2989.
- H(+) + oxaloacetate + NADPH <-> NADP(+) + (S)-malate in the intracellular. (S)-malate:NADP+ oxidoreductase (EC 1.1.1.299, 1.1.1.82), encoded by LEPBI_I1144.
- H2O + D-fructofuranose 1,6-bisphosphate(4-) <-> beta-D-fructofuranose 6-phosphate(2-) + phosphate in the intracellular. D-Fructose-1,6-bisphosphate 1-phosphohydrolase (EC 3.1.3.11), encoded by LEPBI_I1562 or LEPBI_II0179.
- D-erythrose 4-phosphate(2-) + glycerone phosphate <-> sedoheptulose 1,7-bisphosphate(4-) in the intracellular. Sedoheptulose 1,7-bisphosphate D-glyceraldehyde-3-phosphate-lyase (EC 4.1.2.-, 4.1.2.13), encoded by LEPBI_I1424.
- 3-phosphonato-D-glyceroyl phosphate(4-) + ADP <-> 3-phospho-D-glycerate + ATP in the intracellular. ATP:3-phospho-D-glycerate 1-phosphotransferase (EC 2.7.2.3), encoded by LEPBI_I2081.